Arginine and proline metabolism in an organism or community that the file does not name
Subsystem of model (segrelab/GEM-atcc27126), a genome-scale metabolic model of an organism or community that the file does not name. It holds 36 reactions and 31 genes.
The model file names no subsystems; reactions are grouped by the subsystem or pathway that their identifiers have in BiGG, VMH, KEGG or MetaCyc, so a group may be only a fragment of its pathway.

1. Proline dehydrogenase, EC 1.5.99.8
   FAD + L-Proline <=> FADH2 + 1-Pyrroline-5-carboxylate  (cytosol)
   Genes: MASE_RS02440
   KEGG R10507; MetaNetX MNXR103187, MNXR139796

2. L-Proline:NADP+ 5-oxidoreductase, EC 1.5.1.2
   NADP + L-Proline <=> NADPH + 2 H+ + 1-Pyrroline-5-carboxylate  (cytosol)
   Genes: MASE_RS14380
   Rhea 14107, 14112; KEGG R01251; MetaNetX MNXR102302, MNXR139030

3. L-Proline:NAD+ 5-oxidoreductase, EC 1.5.1.2
   NAD + L-Proline <=> NADH + 2 H+ + 1-Pyrroline-5-carboxylate  (cytosol)
   Genes: MASE_RS14380
   Rhea 14108; KEGG R01248; MetaNetX MNXR139029, MNXR102303

4. 4-Guanidinobutanamide amidohydrolase, EC 3.5.1.4
   H2O + 4-Guanidinobutanamide => NH3 + 4-Guanidinobutanoate  (cytosol)
   Genes: MASE_RS17660
   Rhea 34378, 34376; KEGG R03180; MetaNetX MNXR95812

5. L-arginine carboxy-lyase (agmatine-forming), EC 4.1.1.19
   L-Arginine + H+ => CO2 + Agmatine  (cytosol)
   Genes: MASE_RS18570
   Rhea 17644; KEGG R00566; MetaNetX MNXR95940

6. Agmatine iminohydrolase, EC 3.5.3.12
   H2O + Agmatine => NH3 + N-Carbamoylputrescine  (cytosol)
   Genes: MASE_RS17655
   Rhea 18040; KEGG R01416; MetaNetX MNXR95529

7. N-Carbamoylputrescine amidohydrolase, EC 3.5.1.53
   H2O + 2 H+ + N-Carbamoylputrescine => CO2 + NH3 + Putrescine  (cytosol)
   Genes: MASE_RS17660
   Rhea 22285, 22287; KEGG R01152; MetaNetX MNXR96800

8. carboxyspermidine:NADP+ oxidoreductase, EC 1.5.1.-, 1.5.1.43
   NADPH + H+ + Putrescine + L-Aspartate4-semialdehyde <=> H2O + NADP + (2S)-2-amino-5-[(3-aminopropyl)amino]pentanoate  (cytosol)
   Genes: MASE_RS14625
   Rhea 34113, 34114; KEGG R09079; MetaNetX MNXR96936

9. carboxyspermidine carboxy-lyase (spermidine-forming), EC 4.1.1.96, 4.1.1.-
   H+ + (2S)-2-amino-5-[(3-aminopropyl)amino]pentanoate => CO2 + Spermidine  (cytosol)
   Genes: MASE_RS14630
   Rhea 34098, 34096; KEGG R09081; MetaNetX MNXR96935

10. putrescine:2-oxoglutarate aminotransferase, EC 2.6.1.82, 2.6.1.29
   2-Oxoglutarate + Putrescine => L-Glutamate + 4-Aminobutanal  (cytosol)
   Genes: MASE_RS01650
   KEGG R01155

11. N2-succinyl-L-ornithine:2-oxoglutarate 5-aminotransferase, EC 2.6.1.81, 2.6.1.13
   2-Oxoglutarate + N2-Succinyl-L-ornithine <=> L-Glutamate + N-Succinyl-L-glutamate 5-semialdehyde  (cytosol)
   Genes: MASE_RS01650
   Rhea 16954, 16956; KEGG R04217; MetaNetX MNXR104477

12. ATP:L-glutamate 5-phosphotransferase, EC 2.7.2.11
   ATP + L-Glutamate => ADP + L-Glutamyl 5-phosphate  (cytosol)
   Genes: MASE_RS19535 and MASE_RS08775
   Rhea 14878, 14880; KEGG R00239; MetaNetX MNXR100277

13. L-glutamate-5-semialdehyde:NADP+ 5-oxidoreductase (phosphorylating), EC 1.2.1.41
   NADPH + H+ + L-Glutamyl 5-phosphate => NADP + Phosphate + L-Glutamate5-semialdehyde  (cytosol)
   Genes: MASE_RS08780
   Rhea 19544, 19543; KEGG R03313; MetaNetX MNXR99896

14. L-Glutamate 5-semialdehyde:NAD+ oxidoreductase, EC 1.5.1.12, 1.2.1.88
   H2O + NAD + L-Glutamate5-semialdehyde => NADH + L-Glutamate + 2 H+  (cytosol)
   Genes: MASE_RS17755 or (MASE_RS17755 and MASE_RS02440) or MASE_RS15505
   Rhea 30238, 30236; KEGG R00245; MetaNetX MNXR103352

15. Acetyl-CoA:L-glutamate N-acetyltransferase, EC 2.3.1.1
   Acetyl-CoA + L-Glutamate => CoA + H+ + N-Acetyl-L-glutamate  (cytosol)
   Genes: MASE_RS01795
   Rhea 24295; KEGG R00259; MetaNetX MNXR95259

16. ATP:N-acetyl-L-glutamate 5-phosphotransferase, EC 2.7.2.8
   ATP + N-Acetyl-L-glutamate <=> ADP + n-acetylglutamyl-phosphate  (cytosol)
   Genes: MASE_RS01810 or MASE_RS01810
   Rhea 14632; KEGG R02649; MetaNetX MNXR95256

17. N-acetyl-L-glutamate-5-semialdehyde:NADP+ 5-oxidoreductase (phosphrylating), EC 1.2.1.38
   NADPH + H+ + n-acetylglutamyl-phosphate => NADP + Phosphate + 2-Acetamido-5-oxopentanoate  (cytosol)
   Genes: MASE_RS01815
   Rhea 21591; KEGG R03443; MetaNetX MNXR95530

18. N2-Acetyl-L-ornithine:2-oxoglutarate aminotransferase, EC 2.6.1.11
   L-Glutamate + 2-Acetamido-5-oxopentanoate <=> 2-Oxoglutarate + N-Acetylornithine  (cytosol)
   Genes: MASE_RS01650
   KEGG R02283; MetaNetX MNXR95388

19. L-Proline,2-oxoglutarate:oxygen oxidoreductase (4-hydroxylating), EC 1.14.11.2, 1.14.11.57
   O2 + 2-Oxoglutarate + L-Proline => CO2 + Succinate + trans-4-Hydroxy-L-proline  (cytosol)
   Genes: MASE_RS03015 or MASE_RS05160
   Rhea 51509, 51511; KEGG R01252; MetaNetX MNXR103186

20. N-succinyl-L-glutamate amidohydrolase, EC 3.5.1.96
   H2O + N-Succinyl-L-glutamate <=> L-Glutamate + Succinate  (cytosol)
   Genes: MASE_RS06975
   Rhea 15172; KEGG R00411; MetaNetX MNXR104362

21. L-Ornithine:2-oxo-acid aminotransferase, EC 2.6.1.13
   2-Oxoglutarate + Ornithine => L-Glutamate + L-Glutamate5-semialdehyde  (cytosol)
   Genes: MASE_RS01650
   KEGG R00667

22. L-glutamate 5-semialdehyde dehydratase (spontaneous)
   L-Glutamate5-semialdehyde => H2O + H+ + 1-Pyrroline-5-carboxylate  (cytosol)
   Rhea 28237; KEGG R03314; MetaNetX MNXR99897, MNXR139188

23. N2-Acetyl-L-ornithine amidohydrolase, EC 3.5.1.16, 3.5.1.14
   H2O + N-Acetylornithine => Acetate + Ornithine  (cytosol)
   Genes: MASE_RS14780
   Rhea 15944; KEGG R00669; MetaNetX MNXR95377

24. N-acetyl-L-citrulline amidohydrolase, EC 3.5.1.16
   H2O + N-Acetyl-L-citrulline <=> Acetate + Citrulline  (cytosol)
   Genes: MASE_RS14780
   KEGG R09107; MetaNetX MNXR112547

25. Carbamoyl-phosphate:L-ornithine carbamoyltransferase, EC 2.1.3.3
   Ornithine + Carbamoylphosphate => Phosphate + H+ + Citrulline  (cytosol)
   Genes: MASE_RS01805
   Rhea 19516; KEGG R01398; MetaNetX MNXR102137, MNXR141874

26. L-ornithine carboxy-lyase (putrescine-forming), EC 4.1.1.17
   Ornithine + H+ => CO2 + Putrescine  (cytosol)
   Genes: MASE_RS00760
   KEGG R00670

27. N-succinyl-L-glutamate 5-semialdehyde:NAD+ oxidoreductase, EC 1.2.1.-, 1.2.1.71
   H2O + NAD + N-Succinyl-L-glutamate 5-semialdehyde => NADH + 2 H+ + N-Succinyl-L-glutamate  (cytosol)
   Genes: MASE_RS01640
   Rhea 10815; KEGG R05049; MetaNetX MNXR104368

28. 4-Aminobutyraldehyde:NAD+ oxidoreductase, EC 1.2.1.3
   H2O + NADP + 4-Aminobutanal => NADPH + 2 H+ + GABA  (cytosol)
   Genes: MASE_RS02125 and MASE_RS15505
   Rhea 30806; KEGG R01986; MetaNetX MNXR94991

29. 4-aminobutanal:NAD+ 1-oxidoreductase, EC 1.2.1.-, 1.2.1.3, 1.2.1.19
   H2O + NAD + 4-Aminobutanal => NADH + 2 H+ + GABA  (cytosol)
   Genes: MASE_RS02125 and MASE_RS15505
   Rhea 19108, 19106; KEGG R02549; MetaNetX MNXR95191

30. succinyl-CoA:L-arginine N2-succinyltransferase, EC 2.3.1.109
   L-Arginine + Succinyl-CoA => CoA + H+ + N2-Succinyl-L-arginine  (cytosol)
   Genes: MASE_RS19825 and MASE_RS01645
   Rhea 15188; KEGG R00832; MetaNetX MNXR96115

31. N2-succinyl-L-arginine iminohydrolase (decarboxylating), EC 3.5.3.23, 2.6.1.69
   2 H2O + 2 H+ + N2-Succinyl-L-arginine => CO2 + 2 NH3 + N2-Succinyl-L-ornithine  (cytosol)
   Genes: MASE_RS07785
   Rhea 19534, 19536; KEGG R04189; MetaNetX MNXR104239

32. Urea-1-carboxylate amidohydrolase, EC 3.5.1.54
   H2O + 3 H+ + Allophanate => 2 CO2 + 2 NH3  (cytosol)
   Genes: MASE_RS10625 and MASE_RS10620
   Rhea 19030, 19032; KEGG R00005; MetaNetX MNXR95786

33. rxn05129
   Phosphocreatine => Phosphate + Creatinine  (cytosol)
   KEGG R07420; MetaNetX MNXR111061

34. rxn05124, EC 1.4.3.-
   H2O + 2 O2 => NH3 + 2 H2O2  (cytosol)
   Genes: MASE_RS14825
   KEGG R07415

35. 4-(gamma-L-glutamylamino)butanal:NAD+ oxidoreductase, EC 1.2.1.99
   H2O + 2 NAD => NADH + 3 H+  (cytosol)
   Genes: MASE_RS13390
   KEGG R07417

36. 4-(gamma-L-glutamylamino)butanal:NADP+ oxidoreductase, EC 1.2.1.99
   H2O + 2 NADP => NADPH + 3 H+  (cytosol)
   Genes: MASE_RS13390
   KEGG R07418

Genes: MASE_RS01650, MASE_RS19535, MASE_RS08775, MASE_RS01795, MASE_RS02440, MASE_RS17660, MASE_RS18570, MASE_RS19825, MASE_RS01645, MASE_RS01810, MASE_RS14380, MASE_RS01640, MASE_RS14780, MASE_RS06975, MASE_RS02125, MASE_RS15505, MASE_RS03015, MASE_RS05160, MASE_RS07785, MASE_RS08780, MASE_RS01815, MASE_RS17755, MASE_RS10625, MASE_RS10620, MASE_RS17655, MASE_RS01805, MASE_RS14630, MASE_RS14625, MASE_RS00760, MASE_RS14825, MASE_RS13390